Cardiolipin Biosynthesis CL(18:2(9Z,12Z)/16:0/16:0/20:4(5Z,8Z,11Z,14Z)) (PW300108)

Organism: Mus musculus
Category: Metabolic
Propagated by homology from PW218539

Description
Cardiolipin (CL) is an important component of the inner mitochondrial membrane where it constitutes about 20% of the total lipid composition. It is essential for the optimal function of numerous enzymes that are involved in mitochondrial energy metabolism (Wikipedia). Cardiolipin biosynthesis occurs mainly in the mitochondria, but there also exists an alternative synthesis route for CDP-diacylglycerol that takes place in the endoplasmic reticulum. This second route may supplement this pathway. All membrane-localized enzymes are coloured dark green in the image. First, dihydroxyacetone phosphate (or glycerone phosphate) from glycolysis is used by the cytosolic enzyme glycerol-3-phosphate dehydrogenase [NAD(+)] to synthesize sn-glycerol 3-phosphate. Second, the mitochondrial outer membrane enzyme glycerol-3-phosphate acyltransferase esterifies an acyl-group to the sn-1 position of sn-glycerol 3-phosphate to form 1-acyl-sn-glycerol 3-phosphate (lysophosphatidic acid or LPA). Third, the enzyme 1-acyl-sn-glycerol-3-phosphate acyltransferase converts LPA into phosphatidic acid (PA or 1,2-diacyl-sn-glycerol 3-phosphate) by esterifying an acyl-group to the sn-2 position of the glycerol backbone. PA is then transferred to the inner mitochondrial membrane to continue cardiolipin synthesis. Fourth, magnesium-dependent phosphatidate cytidylyltransferase catalyzes the conversion of PA into CDP-diacylglycerol. Fifth, CDP-diacylglycerol--glycerol-3-phosphate 3-phosphatidyltransferase synthesizes phosphatidylglycerophosphate (PGP). Sixth, phosphatidylglycerophosphatase and protein-tyrosine phosphatase dephosphorylates PGP to form phosphatidylglycerol (PG). Last, cardiolipin synthase catalyzes the synthesis of cardiolipin by transferring a phosphatidyl group from a second CDP-diacylglycerol to PG. It requires a divalent metal cation cofactor.

Proteins
Glycerol-3-phosphate dehydrogenase [NAD(+)], cytoplasmic (Gpd1, P13707); Glycerol-3-phosphate dehydrogenase [NAD(+)], cytoplasmic (Gpd1, Q5DTS5); 1-Acyl-sn-glycerol-3-phosphate acyltransferase epsilon (Agpat5, Q9D1E8); 1-acyl-sn-glycerol-3-phosphate acyltransferase epsilon (Agpat5, Q8CGN6); Phosphatidate cytidylyltransferase 2 (Cds2, Q99L43); Phosphatidate cytidylyltransferase 2 (Cds2, Q6NSU1); CDP-diacylglycerol--glycerol-3-phosphate 3-phosphatidyltransferase, mitochondrial (Pgs1, Q8BHF7); CDP-diacylglycerol--glycerol-3-phosphate 3-phosphatidyltransferase, mitochondrial (Pgs1, Q8R4R7); Phosphatidylglycerophosphatase and protein-tyrosine phosphatase 1 (Ptpmt1, Q66GT5); Phosphatidylglycerophosphatase and protein-tyrosine phosphatase 1 (Ptpmt1, Q9D622); Glycerol-3-phosphate acyltransferase; Cardiolipin synthase

Genes in the diagram
Gpam, Crls1

Metabolites
CDP-DG(16:0/20:4(5Z,8Z,11Z,14Z)); CDP-DG(18:2(9Z,12Z)/16:0); Coenzyme A; Cytidine monophosphate; Cytidine triphosphate; Dihydroxyacetone phosphate; Glycerol 3-phosphate; Hydrogen Ion; Linoleoyl-CoA; LysoPA(18:2(9Z,12Z)/0:0); NAD; NADH; PA(18:2(9Z,12Z)/16:0); PG(16:0/16:0); PGP(18:2(9Z,12Z)/16:0); Phosphate; Pyrophosphate; Water

Reactions among these elements
1. Cytidine triphosphate + PA(18:2(9Z,12Z)/16:0) => Pyrophosphate + CDP-DG(18:2(9Z,12Z)/16:0); catalyst: Phosphatidate cytidylyltransferase 2 (Cds2)
2. Dihydroxyacetone phosphate + NADH => Glycerol 3-phosphate + NAD; catalyst: Glycerol-3-phosphate dehydrogenase [NAD(+)], cytoplasmic (Gpd1)
3. CDP-DG(18:2(9Z,12Z)/16:0) + Glycerol 3-phosphate => PGP(18:2(9Z,12Z)/16:0) + Cytidine monophosphate; catalyst: CDP-diacylglycerol--glycerol-3-phosphate 3-phosphatidyltransferase, mitochondrial (Pgs1)
4. Linoleoyl-CoA + Glycerol 3-phosphate => Coenzyme A + LysoPA(18:2(9Z,12Z)/0:0); catalyst: Glycerol-3-phosphate acyltransferase (Gpam), glycerol-3-phosphate acyltransferase